One subsystem of AGORA2 Staphylococcus aureus PPUKM 332 2009, a genome-scale metabolic model of Staphylococcus aureus PPUKM 332 2009, version 2.01: 23 reactions and 15 genes.

1. Carbamoyl-Phosphate Synthase (Glutamine-Hydrolysing), EC 6.3.5.5
   2 ATP + L-glutamine + H2O + Bicarbonate -> 2 ADP + Carbamoyl phosphate + L-glutamate + 2 H+ + phosphate  (cytosol)
   Genes: 1235276.3.1240_4.peg or 1235276.3.1241_4.peg or 1235276.3.1242_1.peg

2. aspartate carbamoyltransferase, EC 2.1.3.2
   L-aspartate + Carbamoyl phosphate -> N-Carbamoyl-L-aspartate + H+ + phosphate  (cytosol)
   Genes: 1235276.3.1238_5.peg

3. Dihydroorotase, EC 3.5.2.3
   (S)-dihydroorotate + H2O <-> N-Carbamoyl-L-aspartate + H+  (cytosol)
   Genes: 1235276.3.1239_6.peg

4. CTP Synthase (Glutamine), EC 6.3.4.2
   ATP + L-glutamine + H2O + UTP -> ADP + CTP + L-glutamate + 2 H+ + phosphate  (cytosol)
   Genes: 1235276.3.2355_19.peg

5. dihydoorotic acid dehydrogenase (quinone8), EC 1.3.5.2
   (S)-dihydroorotate + Ubiquinone-8 -> Orotate + Ubiquinol-8  (cytosol)
   Genes: 1235276.3.2840_12.peg

6. Orotidine-5-phosphate pyrophosphate phosphoribosyltransferase, EC 2.4.2.10
   Orotate + 5-Phospho-alpha-D-ribose 1-diphosphate -> Orotidine 5-phosphate + Diphosphate  (cytosol)
   Genes: 1235276.3.1244_13.peg

7. Orotidine-5-Phosphate Decarboxylase, EC 4.1.1.23
   H+ + Orotidine 5-phosphate -> CO2 + UMP  (cytosol)
   Genes: 1235276.3.1243_14.peg

8. dihydroorotic acid (menaquinone-8), EC 1.3.5.2
   (S)-dihydroorotate + Menaquinone 8 -> Menaquinol 8 + Orotate  (cytosol)
   Genes: 1235276.3.2840_12.peg

9. Uridine Kinase (ATP:Uridine), EC 2.7.1.213, 2.7.1.48
   ATP + Uridine -> ADP + H+ + UMP  (cytosol)
   Genes: C767_RS0108425

10. cytidine kinase (dCTP:Cytidine), EC 2.7.1.48
   Cytidine + dCTP -> CMP + dCDP + H+  (cytosol)
   Genes: C767_RS0108425

11. cytidine kinase (dUTP:Cytidine), EC 2.7.1.48
   Cytidine + dUTP -> CMP + dUDP + H+  (cytosol)
   Genes: C767_RS0108425

12. cytidine kinase (dATP:Cytidine), EC 2.7.1.48
   Cytidine + dATP -> CMP + dADP + H+  (cytosol)
   Genes: C767_RS0108425

13. cytidine kinase (dGTP:Cytidine), EC 2.7.1.48
   Cytidine + dGTP -> CMP + dGDP + H+  (cytosol)
   Genes: C767_RS0108425

14. cytidine kinase (dTTP:Cytidine), EC 2.7.1.48
   Cytidine + dTTP -> CMP + dTDP + H+  (cytosol)
   Genes: C767_RS0108425

15. uridine kinase (GTP:Uridine), EC 2.7.1.48
   GTP + Uridine -> GDP + H+ + UMP  (cytosol)
   Genes: C767_RS0108425

16. uridine kinase (ITP:Uridine), EC 2.7.1.48
   ITP(3-) + Uridine -> H+ + IDP(3-) + UMP  (cytosol)
   Genes: C767_RS0108425

17. uridine kinase (UTP:Uridine), EC 2.7.1.48
   Uridine + UTP -> H+ + UDP + UMP  (cytosol)
   Genes: C767_RS0108425

18. uridine kinase (dCTP:Uridine), EC 2.7.1.48
   dCTP + Uridine -> dCDP + H+ + UMP  (cytosol)
   Genes: C767_RS0108425

19. uridine kinase (dUTP:Uridine), EC 2.7.1.48
   dUTP + Uridine -> dUDP + H+ + UMP  (cytosol)
   Genes: C767_RS0108425

20. uridine kinase (dATP:Uridine), EC 2.7.1.48
   dATP + Uridine -> dADP + H+ + UMP  (cytosol)
   Genes: C767_RS0108425

21. uridine kinase (dGTP:Uridine), EC 2.7.1.48
   dGTP + Uridine -> dGDP + H+ + UMP  (cytosol)
   Genes: C767_RS0108425

22. uridine kinase (dTTP:Uridine), EC 2.7.1.48
   dTTP + Uridine -> dTDP + H+ + UMP  (cytosol)
   Genes: C767_RS0108425

23. yUMP synthetase, EC 4.2.1.70
   alpha-D-Ribose 5-phosphate + uracil <-> H2O + Pseudouridine 5-phosphate  (cytosol)
   Genes: (C767_RS0112155 and C767_RS0106430) or unknown genes and C767_RS0106050 and C767_RS0109110 and C767_RS0107835 and unknown gene)

Subsystem: Pyrimidine synthesis